Cardiolipin Biosynthesis CL(a-13:0/i-17:0/i-24:0/a-21:0) (SMP0047178, PW048084)

Organism: Homo sapiens
Category: Disease

Summary:
Cardiolipin (CL) is an important component of the inner mitochondrial membrane where it constitutes about 20% of the total lipid composition. It is essential for the optimal function of numerous enzymes that are involved in mitochondrial energy metabolism. (Wikipedia) Cardiolipin biosynthesis occurs mainly in the mitochondria, but there also exists an alternative synthesis route for CDP-diacylglycerol that takes place in the endoplasmic reticulum. This second route may supplement this pathway. All membrane-localized enzymes are coloured dark green in the image. First, dihydroxyacetone phosphate (or glycerone phosphate) from glycolysis is used by the cytosolic enzyme glycerol-3-phosphate dehydrogenase [NAD(+)] to synthesize sn-glycerol 3-phosphate. Second, the mitochondrial outer membrane enzyme glycerol-3-phosphate acyltransferase esterifies an acyl-group to the sn-1 position of sn-glycerol 3-phosphate to form 1-acyl-sn-glycerol 3-phosphate (lysophosphatidic acid or LPA). Third, the enzyme 1-acyl-sn-glycerol-3-phosphate acyltransferase converts LPA into phosphatidic acid (PA or 1,2-diacyl-sn-glycerol 3-phosphate) by esterifying an acyl-group to the sn-2 position of the glycerol backbone. PA is then transferred to the inner mitochondrial membrane to continue cardiolipin synthesis. Fourth, magnesium-dependent phosphatidate cytidylyltransferase catalyzes the conversion of PA into CDP-diacylglycerol. Fifth, CDP-diacylglycerol--glycerol-3-phosphate 3-phosphatidyltransferase synthesizes phosphatidylglycerophosphate (PGP). Sixth, phosphatidylglycerophosphatase and protein-tyrosine phosphatase dephosphorylates PGP to form phosphatidylglycerol (PG). Last, cardiolipin synthase catalyzes the synthesis of cardiolipin by transferring a phosphatidyl group from a second CDP-diacylglycerol to PG. It requires a divalent metal cation cofactor. Newly synthesized cardiolipins undergo remodeling, a process carried out by the enzyme tafazzin. A mutated tafazzin gene disrupts this post-synthetic remodeling and causes Barth syndrome (BTHS), an X-linked human disease (PMID: 16973164). BTHS patients seem to lack acyl specificity and consequently, many potential cardiolipin species can exist (PMID: 16226238).

Reactions:
1. NADH + Dihydroxyacetone phosphate + Hydrogen Ion => NAD + Glycerol 3-phosphate; catalysed by Glycerol-3-phosphate dehydrogenase [NAD(+)], cytoplasmic (GPD1)
2. Anteisotridecanoyl-CoA + Glycerol 3-phosphate => Coenzyme A + LPA(a-13:0/0:0); catalysed by Glycerol-3-phosphate acyltransferase 1, mitochondrial (GPAM)
3. Isoheptadecanoyl-CoA + LPA(a-13:0/0:0) => Coenzyme A + PA(a-13:0/i-17:0); catalysed by 1-acyl-sn-glycerol-3-phosphate acyltransferase epsilon (AGPAT5)
4. Cytidine triphosphate + PA(a-13:0/i-17:0) => CDP-DG(a-13:0/i-17:0) + Pyrophosphate; catalysed by Phosphatidate cytidylyltransferase 2 (CDS2); EC 2.7.7.41
5. CDP-DG(a-13:0/i-17:0) + Glycerol 3-phosphate => Cytidine monophosphate + PGP(a-13:0/i-17:0); catalysed by CDP-diacylglycerol--glycerol-3-phosphate 3-phosphatidyltransferase, mitochondrial (PGS1); EC 2.7.8.5
6. Water + PGP(a-13:0/i-17:0) => Phosphate + PG(a-13:0/i-17:0); catalysed by Phosphatidylglycerophosphatase and protein-tyrosine phosphatase 1 (PTPMT1)
7. CDP-DG(i-24:0/a-21:0) + PG(a-13:0/i-17:0) => Cytidine monophosphate + CL(a-13:0/i-17:0/i-24:0/a-21:0); catalysed by Cardiolipin synthase (CRLS1)

Linked pathways:
Glycolysis via Dihydroxyacetone phosphate

Proteins:
Phosphatidate cytidylyltransferase 2 (CDS2, O95674); Cardiolipin synthase (CRLS1, Q9UJA2); CDP-diacylglycerol--glycerol-3-phosphate 3-phosphatidyltransferase, mitochondrial (PGS1, Q32NB8); Glycerol-3-phosphate acyltransferase 1, mitochondrial (GPAM, Q9HCL2); Glycerol-3-phosphate dehydrogenase [NAD(+)], cytoplasmic (GPD1, P21695); Phosphatidylglycerophosphatase and protein-tyrosine phosphatase 1 (PTPMT1, Q8WUK0); 1-acyl-sn-glycerol-3-phosphate acyltransferase epsilon (AGPAT5, Q9NUQ2)

Metabolites:
Anteisotridecanoyl-CoA; CDP-DG(a-13:0/i-17:0); CDP-DG(i-24:0/a-21:0); CL(a-13:0/i-17:0/i-24:0/a-21:0); Coenzyme A; Cytidine monophosphate; Cytidine triphosphate; Dihydroxyacetone phosphate; Glycerol 3-phosphate; Hydrogen Ion; Isoheptadecanoyl-CoA; LPA(a-13:0/0:0); NAD; NADH; PA(a-13:0/i-17:0); PG(a-13:0/i-17:0); PGP(a-13:0/i-17:0); Phosphate; Pyrophosphate; Water

References:
PMID 16678169, PMID 21173190, PMID 22409430, PMID 18238778, PMID 16460752, PMID 24549054, PMID 7772607, PMID 14702039, PMID 17974005